Metabolic pathways - Pseudoduganella flava (part 4 of 9)
KEGG pathway mfla01100
Organism: Pseudoduganella flava (Prokaryotes > Bacteria > Betaproteobacteria > Pseudoduganella)
Genes are placed on KEGG's reference pathway by orthology. The organism may not use every step.

## GDP-6-deoxy-Tal biosynthesis, GDP-Man => GDP-6-deoxy-Tal (module M01019, complete in this genome)
1. GDP-mannose <=> GDP-4-dehydro-6-deoxy-D-mannose. GDP-mannose <=> GDP-4-dehydro-6-deoxy-D-mannose + H2O (R00888, EC 4.2.1.47). Catalysed by GDPmannose 4,6-dehydratase: gmd (GO485_12705).
2. GDP-4-dehydro-6-deoxy-D-mannose <=> GDP-6-deoxy-D-talose. GDP-6-deoxy-D-talose + NAD+ <=> GDP-4-dehydro-6-deoxy-D-mannose + NADH + H+ (R03396, EC 1.1.1.135). Catalysed by GDP-6-deoxy-D-talose 4-dehydrogenase: GO485_12700. Alternatively: GDP-6-deoxy-D-talose + NADP+ <=> GDP-4-dehydro-6-deoxy-D-mannose + NADPH + H+ (R03398, EC 1.1.1.135). Catalysed by GDP-6-deoxy-D-talose 4-dehydrogenase: GO485_12700.

## Cysteine biosynthesis, serine => cysteine (module M00021, complete in this genome)
1. L-Serine <=> O-Acetyl-L-serine. L-Serine + Acetyl-CoA <=> O-Acetyl-L-serine + CoA (R00586, EC 2.3.1.30). Catalysed by serine O-acetyltransferase: GO485_05135, GO485_23900, cysE (GO485_26805).
2. O-Acetyl-L-serine + Hydrogen sulfide <=> L-Cysteine. O-Acetyl-L-serine + Hydrogen sulfide <=> L-Cysteine + Acetate (R00897, EC 2.5.1.47). Catalysed by cysteine synthase: cysK (GO485_12800).

## GABA biosynthesis, eukaryotes, putrescine => GABA (module M00135, complete in this genome)
1. Putrescine <=> N-Acetylputrescine. Reaction R01156. No gene is listed for this step.
2. N-Acetylputrescine <=> N4-Acetylaminobutanal. N-Acetylputrescine + H2O + Oxygen <=> N4-Acetylaminobutanal + Ammonia + Hydrogen peroxide (R04025, EC 1.4.3.4). Catalysed by monoamine oxidase: GO485_11265, GO485_19285.
3. N4-Acetylaminobutanal <=> 4-Acetamidobutanoate. N4-Acetylaminobutanal + NAD+ + H2O <=> 4-Acetamidobutanoate + NADH + H+ (R05050, EC 1.2.1.3). Catalysed by aldehyde dehydrogenase (NAD+): GO485_21460, GO485_24325.
4. 4-Acetamidobutanoate <=> 4-Aminobutanoate. Reaction R01987. No gene is listed for this step.

## Cysteine biosynthesis, homocysteine + serine => cysteine (module M00338, complete in this genome)
1. L-Serine + L-Homocysteine <=> L-Cystathionine. L-Serine + L-Homocysteine <=> L-Cystathionine + H2O (R01290, EC 4.2.1.22). Catalysed by cystathionine beta-synthase: GO485_11135, GO485_29310.
2. L-Cystathionine <=> L-Cysteine. L-Cystathionine + H2O <=> L-Cysteine + Ammonia + 2-Oxobutanoate (R01001, EC 4.4.1.1). Catalysed by cystathionine gamma-lyase: GO485_29305.

## Glutathione biosynthesis, glutamate => glutathione (module M00118, complete in this genome)
1. L-Glutamate <=> gamma-L-Glutamyl-L-cysteine. ATP + L-Glutamate + L-Cysteine <=> ADP + Orthophosphate + gamma-L-Glutamyl-L-cysteine (R00894, EC 6.3.2.2). Catalysed by glutamate---cysteine ligase: GO485_16625, gshA (GO485_19955); glutamate---cysteine ligase / carboxylate-amine ligase: GO485_05265.
2. gamma-L-Glutamyl-L-cysteine <=> Glutathione. ATP + gamma-L-Glutamyl-L-cysteine + Glycine <=> ADP + Orthophosphate + Glutathione (R00497, EC 6.3.2.3). Catalysed by glutathione synthase: gshB (GO485_19960).

## Proline degradation, proline => glutamate (module M00970, complete in this genome)
1. L-Proline <=> (S)-1-Pyrroline-5-carboxylate. L-Proline + Quinone <=> (S)-1-Pyrroline-5-carboxylate + Hydroquinone (R01253, EC 1.5.5.2). Catalysed by RHH-type transcriptional regulator, proline utilization regulon repressor / proline dehydrogenase / delta 1-pyrroline-5-carboxylate dehydrogenase: putA (GO485_16065).
2. (S)-1-Pyrroline-5-carboxylate <=> L-Glutamate 5-semialdehyde. L-Glutamate 5-semialdehyde <=> (S)-1-Pyrroline-5-carboxylate + H2O (R03314). Non-enzymatic.
3. L-Glutamate 5-semialdehyde <=> L-Glutamate. L-Glutamate 5-semialdehyde + NADP+ + H2O <=> L-Glutamate + NADPH + H+ (R13148, EC 1.2.1.88). Catalysed by RHH-type transcriptional regulator, proline utilization regulon repressor / proline dehydrogenase / delta 1-pyrroline-5-carboxylate dehydrogenase: putA.

## beta-Oxidation (module M00087, partly present)
1. Palmitoyl-CoA <=> trans-Hexadec-2-enoyl-CoA. Palmitoyl-CoA + FAD <=> trans-Hexadec-2-enoyl-CoA + FADH2 (R01279, EC 1.3.8.7). Catalysed by acyl-CoA dehydrogenase: GO485_26095.
2. trans-Hexadec-2-enoyl-CoA <=> (S)-3-Hydroxyhexadecanoyl-CoA. Reaction R04738. No gene is listed for this step.
3. (S)-3-Hydroxyhexadecanoyl-CoA <=> 3-Oxopalmitoyl-CoA. (S)-3-Hydroxyhexadecanoyl-CoA + NAD+ <=> 3-Oxopalmitoyl-CoA + NADH + H+ (R04737, EC 1.1.1.35). Catalysed by 3-hydroxyacyl-CoA dehydrogenase: GO485_01285, GO485_18790.
4. 3-Oxopalmitoyl-CoA <=> Tetradecanoyl-CoA + Acetyl-CoA. Tetradecanoyl-CoA + Acetyl-CoA <=> CoA + 3-Oxopalmitoyl-CoA (R03991, EC 2.3.1.16). Catalysed by acetyl-CoA acyltransferase: GO485_18795.
5. Tetradecanoyl-CoA <=> trans-Tetradec-2-enoyl-CoA. Tetradecanoyl-CoA + FAD <=> trans-Tetradec-2-enoyl-CoA + FADH2 (R03990, EC 1.3.8.7). Catalysed by acyl-CoA dehydrogenase: GO485_26095.
6. trans-Tetradec-2-enoyl-CoA <=> (S)-3-Hydroxytetradecanoyl-CoA. Reaction R04740. No gene is listed for this step.
7. (S)-3-Hydroxytetradecanoyl-CoA <=> 3-Oxotetradecanoyl-CoA. (S)-3-Hydroxytetradecanoyl-CoA + NAD+ <=> 3-Oxotetradecanoyl-CoA + NADH (R04739, EC 1.1.1.35). Catalysed by 3-hydroxyacyl-CoA dehydrogenase: GO485_01285, GO485_18790.
8. 3-Oxotetradecanoyl-CoA <=> Lauroyl-CoA + Acetyl-CoA. Lauroyl-CoA + Acetyl-CoA <=> CoA + 3-Oxotetradecanoyl-CoA (R03858, EC 2.3.1.16). Catalysed by acetyl-CoA acyltransferase: GO485_18795.
9. Lauroyl-CoA <=> 2-trans-Dodecenoyl-CoA. Lauroyl-CoA + FAD <=> 2-trans-Dodecenoyl-CoA + FADH2 (R03857, EC 1.3.8.7). Catalysed by acyl-CoA dehydrogenase: GO485_26095.
10. 2-trans-Dodecenoyl-CoA <=> (S)-3-Hydroxydodecanoyl-CoA. Reaction R04170. No gene is listed for this step.
11. (S)-3-Hydroxydodecanoyl-CoA <=> 3-Oxododecanoyl-CoA. (S)-3-Hydroxydodecanoyl-CoA + NAD+ <=> 3-Oxododecanoyl-CoA + NADH + H+ (R04741, EC 1.1.1.35). Catalysed by 3-hydroxyacyl-CoA dehydrogenase: GO485_01285, GO485_18790.
12. 3-Oxododecanoyl-CoA <=> Decanoyl-CoA + Acetyl-CoA. Decanoyl-CoA + Acetyl-CoA <=> CoA + 3-Oxododecanoyl-CoA (R04742, EC 2.3.1.16). Catalysed by acetyl-CoA acyltransferase: GO485_18795.
13. Decanoyl-CoA <=> trans-Dec-2-enoyl-CoA. Decanoyl-CoA + FAD <=> trans-Dec-2-enoyl-CoA + FADH2 (R04754, EC 1.3.8.7). Catalysed by acyl-CoA dehydrogenase: GO485_26095.
14. trans-Dec-2-enoyl-CoA <=> (S)-Hydroxydecanoyl-CoA. Reaction R04744. No gene is listed for this step.
15. (S)-Hydroxydecanoyl-CoA <=> 3-Oxodecanoyl-CoA. (S)-Hydroxydecanoyl-CoA + NAD+ <=> 3-Oxodecanoyl-CoA + NADH + H+ (R04743, EC 1.1.1.35). Catalysed by 3-hydroxyacyl-CoA dehydrogenase: GO485_01285, GO485_18790.
16. 3-Oxodecanoyl-CoA <=> Octanoyl-CoA + Acetyl-CoA. Octanoyl-CoA + Acetyl-CoA <=> CoA + 3-Oxodecanoyl-CoA (R03778, EC 2.3.1.16). Catalysed by acetyl-CoA acyltransferase: GO485_18795.
17. Octanoyl-CoA <=> trans-Oct-2-enoyl-CoA. Octanoyl-CoA + FAD <=> trans-Oct-2-enoyl-CoA + FADH2 (R03777, EC 1.3.8.7). Catalysed by acyl-CoA dehydrogenase: GO485_26095.
18. trans-Oct-2-enoyl-CoA <=> (S)-3-Hydroxyoctanoyl-CoA. Reaction R04746. No gene is listed for this step.
19. (S)-3-Hydroxyoctanoyl-CoA <=> 3-Oxooctanoyl-CoA. (S)-3-Hydroxyoctanoyl-CoA + NAD+ <=> 3-Oxooctanoyl-CoA + NADH + H+ (R04745, EC 1.1.1.35). Catalysed by 3-hydroxyacyl-CoA dehydrogenase: GO485_01285, GO485_18790.
20. 3-Oxooctanoyl-CoA <=> Hexanoyl-CoA + Acetyl-CoA. Hexanoyl-CoA + Acetyl-CoA <=> CoA + 3-Oxooctanoyl-CoA (R04747, EC 2.3.1.16). Catalysed by acetyl-CoA acyltransferase: GO485_18795.
21. Hexanoyl-CoA <=> trans-Hex-2-enoyl-CoA. Hexanoyl-CoA + FAD <=> trans-Hex-2-enoyl-CoA + FADH2 (R04751, EC 1.3.8.1, 1.3.8.7). Catalysed by butyryl-CoA dehydrogenase: GO485_15265; acyl-CoA dehydrogenase: GO485_26095.
22. trans-Hex-2-enoyl-CoA <=> (S)-Hydroxyhexanoyl-CoA. Reaction R04749. No gene is listed for this step.
23. (S)-Hydroxyhexanoyl-CoA <=> 3-Oxohexanoyl-CoA. (S)-Hydroxyhexanoyl-CoA + NAD+ <=> 3-Oxohexanoyl-CoA + NADH + H+ (R04748, EC 1.1.1.35). Catalysed by 3-hydroxyacyl-CoA dehydrogenase: GO485_01285, GO485_18790.
24. 3-Oxohexanoyl-CoA <=> Butanoyl-CoA + Acetyl-CoA. Acetyl-CoA + Butanoyl-CoA <=> CoA + 3-Oxohexanoyl-CoA (R01177, EC 2.3.1.16, 2.3.1.9). Catalysed by acetyl-CoA C-acetyltransferase: GO485_15255, GO485_16700, GO485_27240; acetyl-CoA acyltransferase: GO485_18795.
25. Butanoyl-CoA <=> Crotonoyl-CoA. Butanoyl-CoA + FAD <=> FADH2 + Crotonoyl-CoA (R01175, EC 1.3.8.1, 1.3.8.7). Catalysed by butyryl-CoA dehydrogenase: GO485_15265; acyl-CoA dehydrogenase: GO485_26095.
26. Crotonoyl-CoA <=> (S)-3-Hydroxybutanoyl-CoA. Reaction R03026. No gene is listed for this step.
27. (S)-3-Hydroxybutanoyl-CoA <=> Acetoacetyl-CoA. (S)-3-Hydroxybutanoyl-CoA + NAD+ <=> Acetoacetyl-CoA + NADH + H+ (R01975, EC 1.1.1.35). Catalysed by 3-hydroxyacyl-CoA dehydrogenase: GO485_01285, GO485_18790.
28. Acetoacetyl-CoA <=> Acetyl-CoA. 2 Acetyl-CoA <=> CoA + Acetoacetyl-CoA (R00238, EC 2.3.1.16, 2.3.1.9). Catalysed by acetyl-CoA C-acetyltransferase: GO485_15255, GO485_16700, GO485_27240; acetyl-CoA acyltransferase: GO485_18795.

## Tetrahydrofolate biosynthesis, GTP => THF (module M00126, partly present)
1. GTP <=> Formamidopyrimidine nucleoside triphosphate. Reaction R00428 (folE), as in step 1 of module M00988.
2. Formamidopyrimidine nucleoside triphosphate <=> 2,5-Diaminopyrimidine nucleoside triphosphate. Reaction R05046 (folE), as in step 2 of module M00988.
3. 2,5-Diaminopyrimidine nucleoside triphosphate <=> 2,5-Diamino-6-(5'-triphosphoryl-3',4'-trihydroxy-2'-oxopentyl)-amino-4-oxopyrimidine. Reaction R05048 (folE), as in step 3 of module M00988.
4. 2,5-Diamino-6-(5'-triphosphoryl-3',4'-trihydroxy-2'-oxopentyl)-amino-4-oxopyrimidine <=> 7,8-Dihydroneopterin 3'-triphosphate. Reaction R04639 (folE), as in step 4 of module M00988.
5. 7,8-Dihydroneopterin 3'-triphosphate <=> Dihydroneopterin phosphate. 7,8-Dihydroneopterin 3'-triphosphate + H2O <=> Dihydroneopterin phosphate + Diphosphate (R04638, EC 3.6.1.67). Catalysed by dihydroneopterin triphosphate diphosphatase: nudB (GO485_18755).
6. Dihydroneopterin phosphate <=> 7,8-Dihydroneopterin. Reaction R04621. No gene is listed for this step.
* Alternative to steps 5-6: 7,8-Dihydroneopterin 3'-triphosphate <=> 7,8-Dihydroneopterin. 7,8-Dihydroneopterin 3'-triphosphate + 3 H2O <=> 7,8-Dihydroneopterin + 3 Orthophosphate (R04620, EC 3.1.3.1). Catalysed by alkaline phosphatase D: GO485_14240, GO485_14915.
7. 7,8-Dihydroneopterin <=> 6-(Hydroxymethyl)-7,8-dihydropterin. 7,8-Dihydroneopterin <=> Glycolaldehyde + 6-(Hydroxymethyl)-7,8-dihydropterin (R03504, EC 4.1.2.25). Catalysed by 7,8-dihydroneopterin aldolase/epimerase/oxygenase: GO485_17795.
8. 6-(Hydroxymethyl)-7,8-dihydropterin <=> 6-Hydroxymethyl-7,8-dihydropterin diphosphate. Reaction R03503. No gene is listed for this step.
9. From the product of step 7: 6-(Hydroxymethyl)-7,8-dihydropterin <=> Dihydropteroate. 6-(Hydroxymethyl)-7,8-dihydropterin + 4-Aminobenzoate <=> Dihydropteroate + H2O (R03066, EC 2.5.1.15). Catalysed by dihydropteroate synthase: folP (GO485_26680).
10. From the product of step 8: 6-Hydroxymethyl-7,8-dihydropterin diphosphate <=> Dihydropteroate. 6-Hydroxymethyl-7,8-dihydropterin diphosphate + 4-Aminobenzoate <=> Diphosphate + Dihydropteroate (R03067, EC 2.5.1.15). Catalysed by dihydropteroate synthase: folP.
11. Dihydropteroate <=> Dihydrofolate. ATP + Dihydropteroate + L-Glutamate <=> ADP + Orthophosphate + Dihydrofolate (R02237, EC 6.3.2.12, 6.3.2.17). Catalysed by dihydrofolate synthase / folylpolyglutamate synthase: folC (GO485_08550).
12. Dihydrofolate <=> Tetrahydrofolate. Tetrahydrofolate + NAD+ <=> Dihydrofolate + NADH + H+ (R00936, EC 1.5.1.3). Catalysed by dihydrofolate reductase: GO485_29910. Alternatively: Tetrahydrofolate + NADP+ <=> Dihydrofolate + NADPH + H+ (R00939, EC 1.5.1.3). Catalysed by dihydrofolate reductase: GO485_29910.

## Cobalamin biosynthesis, anaerobic, uroporphyrinogen III => sirohydrochlorin => cobyrinate a,c-diamide (module M00924, partly present)
1. Uroporphyrinogen III <=> Precorrin 2. 2 S-Adenosyl-L-methionine + Uroporphyrinogen III <=> 2 S-Adenosyl-L-homocysteine + Precorrin 2 (R03194, EC 2.1.1.107). Catalysed by uroporphyrin-III C-methyltransferase: cobA (GO485_24180); uroporphyrin-III C-methyltransferase: GO485_25540.
2. Precorrin 2 <=> Sirohydrochlorin. Reaction R03947. No gene is listed for this step.
3. Sirohydrochlorin <=> Cobalt-sirohydrochlorin. Sirohydrochlorin + Cobalt ion <=> Cobalt-sirohydrochlorin + 2 H+ (R05807, EC 4.99.1.3). Catalysed by sirohydrochlorin cobaltochelatase: GO485_03330, GO485_24150.
4. Cobalt-sirohydrochlorin <=> Cobalt-factor III. Cobalt-sirohydrochlorin + S-Adenosyl-L-methionine <=> Cobalt-factor III + S-Adenosyl-L-homocysteine (R05808, EC 2.1.1.151). Catalysed by precorrin-2/cobalt-factor-2 C20-methyltransferase: cobI (GO485_03350).
5. Cobalt-factor III <=> Cobalt-precorrin 4. S-Adenosyl-L-methionine + Cobalt-factor III + Reduced acceptor <=> S-Adenosyl-L-homocysteine + Cobalt-precorrin 4 + Acceptor (R11580, EC 2.1.1.272). Catalysed by precorrin-3B C17-methyltransferase / cobalt-factor III methyltransferase: cobJ (GO485_03365).
6. Cobalt-precorrin 4 <=> Cobalt-precorrin 5A. Cobalt-precorrin 4 + S-Adenosyl-L-methionine <=> Cobalt-precorrin 5A + S-Adenosyl-L-homocysteine (R05810, EC 2.1.1.271). Catalysed by precorrin-4/cobalt-precorrin-4 C11-methyltransferase: cobM (GO485_03325).
7. Cobalt-precorrin 5A <=> Cobalt-precorrin 5B. Cobalt-precorrin 5A + H2O <=> Cobalt-precorrin 5B + Acetaldehyde (R07772, EC 3.7.1.12). Catalysed by cobalt-precorrin 5A hydrolase: GO485_03355, GO485_03360.
8. Cobalt-precorrin 5B <=> Cobalt-precorrin 6. Cobalt-precorrin 5B + S-Adenosyl-L-methionine <=> Cobalt-precorrin 6 + S-Adenosyl-L-homocysteine (R07773, EC 2.1.1.195). Catalysed by cobalt-precorrin-5B (C1)-methyltransferase: GO485_03340.
9. Cobalt-precorrin 6 <=> Cobalt-dihydro-precorrin 6. Reaction R05812. No gene is listed for this step.
10. Cobalt-dihydro-precorrin 6 <=> Cobalt-precorrin 7. Cobalt-dihydro-precorrin 6 + S-Adenosyl-L-methionine <=> Cobalt-precorrin 7 + S-Adenosyl-L-homocysteine + CO2 (R07774, EC 2.1.1.196). Catalysed by precorrin-6B C5,15-methyltransferase / cobalt-precorrin-6B C5,C15-methyltransferase: cbiE (GO485_03345).
11. Cobalt-precorrin 7 <=> Cobalt-precorrin 8. Cobalt-precorrin 7 + S-Adenosyl-L-methionine <=> Cobalt-precorrin 8 + S-Adenosyl-L-homocysteine (R07775, EC 2.1.1.289). Catalysed by precorrin-6B C5,15-methyltransferase / cobalt-precorrin-6B C5,C15-methyltransferase: cbiE.
12. Cobalt-precorrin 8 <=> Cobyrinate (R05814, EC 5.4.99.60). Catalysed by precorrin-8X/cobalt-precorrin-8 methylmutase: GO485_03335.
13. Cobyrinate <=> Cob(II)yrinate a,c diamide. Cobyrinate + 2 L-Glutamine + 2 ATP + 2 H2O <=> Cob(II)yrinate a,c diamide + 2 L-Glutamate + 2 ADP + 2 Orthophosphate (R05815, EC 6.3.5.11). Catalysed by cobyrinic acid a,c-diamide synthase: GO485_19835.

## Pentose phosphate pathway (Pentose phosphate cycle) (module M00004, partly present)
1. beta-D-Glucose 6-phosphate <=> D-Glucono-1,5-lactone 6-phosphate. beta-D-Glucose 6-phosphate + NADP+ <=> D-Glucono-1,5-lactone 6-phosphate + NADPH + H+ (R02736, EC 1.1.1.363, 1.1.1.49). Catalysed by glucose-6-phosphate 1-dehydrogenase: zwf (GO485_09195), zwf (GO485_22360). Alternatively: beta-D-Glucose 6-phosphate + NAD+ <=> D-Glucono-1,5-lactone 6-phosphate + NADH + H+ (R10907, EC 1.1.1.363). Catalysed by glucose-6-phosphate 1-dehydrogenase: zwf.
2. D-Glucono-1,5-lactone 6-phosphate <=> 6-Phospho-D-gluconate. Reaction R02035. No gene is listed for this step.
3. 6-Phospho-D-gluconate <=> D-Ribulose 5-phosphate. Reaction R01528 or R10221. No gene is listed for this step.
4. D-Ribulose 5-phosphate <=> D-Xylulose 5-phosphate. Reaction R01529 (GO485_19715), as in step 4 of module M00007.
5. From the product of step 3: D-Ribulose 5-phosphate <=> D-Ribose 5-phosphate. Reaction R01056 (rpiA), as in step 5 of module M00007.
6. D-Ribose 5-phosphate + D-Xylulose 5-phosphate <=> Sedoheptulose 7-phosphate + D-Glyceraldehyde 3-phosphate. Reaction R01641 (tkt), as in step 3 of module M00007.
7. Sedoheptulose 7-phosphate + D-Glyceraldehyde 3-phosphate <=> D-Erythrose 4-phosphate + D-Fructose 6-phosphate. Reaction R08575 (tal), as in step 2 of module M00007.
8. D-Erythrose 4-phosphate + D-Xylulose 5-phosphate <=> D-Fructose 6-phosphate + D-Glyceraldehyde 3-phosphate. Reaction R01067 (tkt), as in step 1 of module M00007.
9. D-Fructose 6-phosphate <=> alpha-D-Glucose 6-phosphate. Reaction R13199 (GO485_09185), as in step 2 of module M00001.
10. alpha-D-Glucose 6-phosphate <=> beta-D-Glucose 6-phosphate (R02739, EC 5.1.3.15, 5.3.1.9). Catalysed by glucose-6-phosphate 1-epimerase: GO485_11505; glucose-6-phosphate isomerase: GO485_09185.

## Methionine biosynthesis, aspartate => homoserine => methionine (module M00017, partly present)
1. L-Aspartate <=> 4-Phospho-L-aspartate. Reaction R00480 (GO485_26905), as in step 1 of module M00016.
2. 4-Phospho-L-aspartate <=> L-Aspartate 4-semialdehyde. Reaction R02291 (asd), as in step 2 of module M00016.
3. L-Aspartate 4-semialdehyde <=> L-Homoserine. Reaction R01773 (GO485_08345), as in step 3 of module M00018. Alternatively: Reaction R01775 (GO485_08345), as in step 3 of module M00018.
4. L-Homoserine <=> O-Succinyl-L-homoserine. Succinyl-CoA + L-Homoserine <=> CoA + O-Succinyl-L-homoserine (R01777, EC 2.3.1.46). Catalysed by homoserine O-acetyltransferase/O-succinyltransferase: GO485_19980.
5. O-Succinyl-L-homoserine <=> L-Cystathionine. Reaction R03260. No gene is listed for this step.
6. From the product of step 3: L-Homoserine <=> O-Phospho-L-homoserine. Reaction R01771 (GO485_20495), as in step 4 of module M00018.
7. O-Phospho-L-homoserine <=> L-Cystathionine. Reaction R13363. No gene is listed for this step.
8. L-Cystathionine <=> L-Homocysteine. L-Cystathionine + H2O <=> L-Homocysteine + Ammonia + Pyruvate (R01286, EC 4.4.1.13). Catalysed by cysteine-S-conjugate beta-lyase: GO485_29655.
9. L-Homocysteine <=> L-Methionine. 5-Methyltetrahydrofolate + L-Homocysteine <=> Tetrahydrofolate + L-Methionine (R00946, EC 2.1.1.13). Catalysed by 5-methyltetrahydrofolate--homocysteine methyltransferase: metH (GO485_20180). Alternatively: 5-Methyltetrahydropteroyltri-L-glutamate + L-Homocysteine <=> Tetrahydropteroyltri-L-glutamate + L-Methionine (R04405, EC 2.1.1.14). Catalysed by 5-methyltetrahydropteroyltriglutamate--homocysteine methyltransferase: metE (GO485_16685).

## Reductive citrate cycle (Arnon-Buchanan cycle) (module M00173, partly present)
1. Acetyl-CoA <=> Pyruvate. Reaction R01196 or R10866. No gene is listed for this step.
2. Pyruvate <=> Phosphoenolpyruvate. ATP + Pyruvate + H2O <=> AMP + Phosphoenolpyruvate + Orthophosphate (R00199, EC 2.7.9.2). Catalysed by pyruvate, water dikinase: ppsA (GO485_04110).
3. Phosphoenolpyruvate <=> Oxaloacetate. Orthophosphate + Oxaloacetate <=> H2O + Phosphoenolpyruvate + CO2 (R00345, EC 4.1.1.31). Catalysed by phosphoenolpyruvate carboxylase: GO485_25525.
4. Oxaloacetate <=> (S)-Malate. Reaction R00342 (GO485_07980), as in step 10 of module M00009.
5. (S)-Malate <=> Fumarate. Reaction R01082 (GO485_22295, fumC), as in step 9 of module M00009.
6. Fumarate <=> Succinate. Reaction R02164 (GO485_07960, sdhB, sdhC, sdhD), as in step 8 of module M00009.
7. Succinate <=> Succinyl-CoA. Reaction R00405 (sucD, sucC), as in step 7 of module M00009.
8. Succinyl-CoA <=> 2-Oxoglutarate. Reaction R01197. No gene is listed for this step.
9. 2-Oxoglutarate <=> Isocitrate. Reaction R00267 (GO485_15890, GO485_24025), as in step 3 of module M00009.
10. Isocitrate <=> cis-Aconitate. Reaction R01900 (acnA), as in step 2 of module M00009.
11. cis-Aconitate <=> Citrate. Reaction R01325 (acnA), as in step 2 of module M00009.
12. Citrate <=> (3S)-Citryl-CoA. Reaction R01322. No gene is listed for this step.
13. (3S)-Citryl-CoA <=> Oxaloacetate + Acetyl-CoA. Reaction R00354. No gene is listed for this step.

## Photorespiration (module M00532, partly present)
1. D-Ribulose 1,5-bisphosphate <=> 2-Phosphoglycolate + 3-Phospho-D-glycerate. Reaction R03140. No gene is listed for this step.
2. 2-Phosphoglycolate <=> Glycolate. 2-Phosphoglycolate + H2O <=> Glycolate + Orthophosphate (R01334, EC 3.1.3.18). Catalysed by phosphoglycolate phosphatase: GO485_09620, GO485_13990, GO485_19710.
3. Glycolate + Oxygen <=> Glyoxylate + Hydrogen peroxide (R00475, EC 1.1.3.15). Catalysed by glycolate dehydrogenase FAD-linked subunit: GO485_20595; glycolate dehydrogenase FAD-binding subunit: glcE (GO485_20600); glycolate dehydrogenase iron-sulfur subunit: glcF (GO485_20605).
4. Hydrogen peroxide => Oxygen. 2 Hydrogen peroxide <=> Oxygen + 2 H2O (R00009, EC 1.11.1.6). Catalysed by catalase: GO485_08025, GO485_14765, GO485_29350.
5. From the product of step 3: Glyoxylate + L-Glutamate <=> 2-Oxoglutarate + Glycine. Glycine + 2-Oxoglutarate <=> Glyoxylate + L-Glutamate (R00372, EC 2.6.1.44, 2.6.1.-). Catalysed by alanine-glyoxylate transaminase / serine-glyoxylate transaminase / serine-pyruvate transaminase: GO485_27570; 2-aminoadipate transaminase: GO485_06600.
* Alternative to step 5: Glyoxylate <=> Glycine. L-Alanine + Glyoxylate <=> Pyruvate + Glycine (R00369, EC 2.6.1.44, 2.6.1.-). Catalysed by alanine-glyoxylate transaminase / serine-glyoxylate transaminase / serine-pyruvate transaminase: GO485_27570; 2-aminoadipate transaminase: GO485_06600.
6. Glycine <=> L-Serine. 5,10-Methylenetetrahydrofolate + Glycine + H2O <=> Tetrahydrofolate + L-Serine (R00945, EC 2.1.2.1). Catalysed by glycine hydroxymethyltransferase: GO485_24725.
7. L-Serine + Glyoxylate <=> Hydroxypyruvate + Glycine (R00588, EC 2.6.1.45). Catalysed by alanine-glyoxylate transaminase / serine-glyoxylate transaminase / serine-pyruvate transaminase: GO485_27570.
8. Hydroxypyruvate <=> D-Glycerate. D-Glycerate + NAD+ <=> Hydroxypyruvate + NADH + H+ (R01388, EC 1.1.1.29, 1.1.1.81). Catalysed by glycerate dehydrogenase: GO485_27990; glyoxylate/hydroxypyruvate reductase: GO485_15435. Alternatively: D-Glycerate + NADP+ <=> Hydroxypyruvate + NADPH + H+ (R01392, EC 1.1.1.79, 1.1.1.81). Catalysed by glyoxylate/hydroxypyruvate reductase: GO485_15435.
9. D-Glycerate <=> 3-Phospho-D-glycerate. Reaction R01514. No gene is listed for this step.
10. From the product of step 7: Glycine <=> Ammonia. Reaction R01221 (gcvP, lpdA, GO485_14985, gcvT, gcvH), as in step 4 of module M00621.

## Pimeloyl-ACP biosynthesis, BioC-BioH pathway, malonyl-ACP => pimeloyl-ACP (module M00572, partly present)
1. Malonyl-[acyl-carrier protein] <=> Malonyl-[acp] methyl ester. S-Adenosyl-L-methionine + Malonyl-[acyl-carrier protein] <=> S-Adenosyl-L-homocysteine + Malonyl-[acp] methyl ester (R09543, EC 2.1.1.197). Catalysed by malonyl-CoA O-methyltransferase: GO485_20685.
2. Malonyl-[acp] methyl ester <=> 3-Ketoglutaryl-[acp] methyl ester. Malonyl-[acp] methyl ester + Malonyl-[acyl-carrier protein] <=> 3-Ketoglutaryl-[acp] methyl ester + CO2 + Acyl-carrier protein (R10115, EC 2.3.1.179, 2.3.1.41). Catalysed by 3-oxoacyl-[acyl-carrier-protein] synthase I: GO485_08230; 3-oxoacyl-[acyl-carrier-protein] synthase II: fabF, GO485_08220.
3. 3-Ketoglutaryl-[acp] methyl ester <=> 3-Hydroxyglutaryl-[acp] methyl ester. 3-Ketoglutaryl-[acp] methyl ester + NADPH + H+ <=> 3-Hydroxyglutaryl-[acp] methyl ester + NADP+ (R10116, EC 1.1.1.100). Catalysed by 3-oxoacyl-[acyl-carrier protein] reductase: GO485_03265, GO485_03840, fabG, GO485_14170, GO485_23620.
4. 3-Hydroxyglutaryl-[acp] methyl ester <=> Enoylglutaryl-[acp] methyl ester. 3-Hydroxyglutaryl-[acp] methyl ester <=> Enoylglutaryl-[acp] methyl ester + H2O (R10117, EC 4.2.1.59). Catalysed by 3-hydroxyacyl-[acyl-carrier-protein] dehydratase: fabZ.
5. Enoylglutaryl-[acp] methyl ester <=> Glutaryl-[acp] methyl ester. Enoylglutaryl-[acp] methyl ester + NADPH + H+ <=> Glutaryl-[acp] methyl ester + NADP+ (R10118, EC 1.3.1.10). Catalysed by enoyl-[acyl-carrier protein] reductase I: fabI.
6. Glutaryl-[acp] methyl ester <=> 3-Ketopimeloyl-[acp] methyl ester. Glutaryl-[acp] methyl ester + Malonyl-[acyl-carrier protein] <=> 3-Ketopimeloyl-[acp] methyl ester + CO2 + Acyl-carrier protein (R10119, EC 2.3.1.179, 2.3.1.41). Catalysed by 3-oxoacyl-[acyl-carrier-protein] synthase I: GO485_08230; 3-oxoacyl-[acyl-carrier-protein] synthase II: fabF, GO485_08220.
7. 3-Ketopimeloyl-[acp] methyl ester <=> 3-Hydroxypimeloyl-[acp] methyl ester. 3-Ketopimeloyl-[acp] methyl ester + NADPH + H+ <=> 3-Hydroxypimeloyl-[acp] methyl ester + NADP+ (R10120, EC 1.1.1.100). Catalysed by 3-oxoacyl-[acyl-carrier protein] reductase: GO485_03265, GO485_03840, fabG, GO485_14170, GO485_23620.
8. 3-Hydroxypimeloyl-[acp] methyl ester <=> Enoylpimeloyl-[acp] methyl ester. 3-Hydroxypimeloyl-[acp] methyl ester <=> Enoylpimeloyl-[acp] methyl ester + H2O (R10121, EC 4.2.1.59). Catalysed by 3-hydroxyacyl-[acyl-carrier-protein] dehydratase: fabZ.
9. Enoylpimeloyl-[acp] methyl ester <=> Pimeloyl-[acyl-carrier protein] methyl ester. Enoylpimeloyl-[acp] methyl ester + NADPH + H+ <=> Pimeloyl-[acyl-carrier protein] methyl ester + NADP+ (R10122, EC 1.3.1.10). Catalysed by enoyl-[acyl-carrier protein] reductase I: fabI.
10. Pimeloyl-[acyl-carrier protein] methyl ester <=> Pimeloyl-[acyl-carrier protein]. Reaction R09725. No gene is listed for this step.

## C5 isoprenoid biosynthesis, non-mevalonate pathway (module M00096, partly present)
1. D-Glyceraldehyde 3-phosphate + Pyruvate <=> 1-Deoxy-D-xylulose 5-phosphate. Pyruvate + D-Glyceraldehyde 3-phosphate <=> 1-Deoxy-D-xylulose 5-phosphate + CO2 (R05636, EC 2.2.1.7). Catalysed by 1-deoxy-D-xylulose-5-phosphate synthase: GO485_20560.
2. 1-Deoxy-D-xylulose 5-phosphate <=> 2-C-Methyl-D-erythritol 4-phosphate. 2-C-Methyl-D-erythritol 4-phosphate + NADP+ <=> 1-Deoxy-D-xylulose 5-phosphate + NADPH + H+ (R05688, EC 1.1.1.267). Catalysed by 1-deoxy-D-xylulose-5-phosphate reductoisomerase: GO485_04225.
3. 2-C-Methyl-D-erythritol 4-phosphate <=> 4-(Cytidine 5'-diphospho)-2-C-methyl-D-erythritol. 2-C-Methyl-D-erythritol 4-phosphate + CTP <=> 4-(Cytidine 5'-diphospho)-2-C-methyl-D-erythritol + Diphosphate (R05633, EC 2.7.7.60). Catalysed by 2-C-methyl-D-erythritol 4-phosphate cytidylyltransferase: GO485_07075.
4. 4-(Cytidine 5'-diphospho)-2-C-methyl-D-erythritol <=> 2-Phospho-4-(cytidine 5'-diphospho)-2-C-methyl-D-erythritol. 4-(Cytidine 5'-diphospho)-2-C-methyl-D-erythritol + ATP <=> 2-Phospho-4-(cytidine 5'-diphospho)-2-C-methyl-D-erythritol + ADP (R05634, EC 2.7.1.148). Catalysed by 4-diphosphocytidyl-2-C-methyl-D-erythritol kinase: ispE (GO485_18500).
5. 2-Phospho-4-(cytidine 5'-diphospho)-2-C-methyl-D-erythritol <=> 2-C-Methyl-D-erythritol 2,4-cyclodiphosphate. 2-Phospho-4-(cytidine 5'-diphospho)-2-C-methyl-D-erythritol <=> 2-C-Methyl-D-erythritol 2,4-cyclodiphosphate + CMP (R05637, EC 4.6.1.12). Catalysed by 2-C-methyl-D-erythritol 2,4-cyclodiphosphate synthase: GO485_07070.
6. 2-C-Methyl-D-erythritol 2,4-cyclodiphosphate <=> 1-Hydroxy-2-methyl-2-butenyl 4-diphosphate. 2-C-Methyl-D-erythritol 2,4-cyclodiphosphate + 2 Reduced ferredoxin <=> 1-Hydroxy-2-methyl-2-butenyl 4-diphosphate + H2O + 2 Oxidized ferredoxin (R08689, EC 1.17.7.1). Catalysed by (E)-4-hydroxy-3-methylbut-2-enyl-diphosphate synthase: ispG (GO485_07765). Alternatively: 1-Hydroxy-2-methyl-2-butenyl 4-diphosphate + H2O + Oxidized flavodoxin <=> 2-C-Methyl-D-erythritol 2,4-cyclodiphosphate + Reduced flavodoxin (R10859, EC 1.17.7.3). Catalysed by (E)-4-hydroxy-3-methylbut-2-enyl-diphosphate synthase: ispG.
7. 1-Hydroxy-2-methyl-2-butenyl 4-diphosphate <=> Isopentenyl diphosphate. 1-Hydroxy-2-methyl-2-butenyl 4-diphosphate + 2 Reduced ferredoxin + 2 H+ <=> Isopentenyl diphosphate + 2 Oxidized ferredoxin + H2O (R05884, EC 1.17.7.4). Catalysed by 4-hydroxy-3-methylbut-2-en-1-yl diphosphate reductase: ispH (GO485_09925).
8. Isopentenyl diphosphate <=> Dimethylallyl diphosphate. Reaction R01123. No gene is listed for this step.

## Phenylacetate degradation, phenylaxetate => acetyl-CoA/succinyl-CoA (module M00878, partly present)
1. Phenylacetic acid <=> Phenylacetyl-CoA. ATP + Phenylacetic acid + CoA <=> AMP + Diphosphate + Phenylacetyl-CoA (R02539, EC 6.2.1.30). Catalysed by phenylacetate-CoA ligase: paaF (GO485_12230).
2. Phenylacetyl-CoA <=> 2-(1,2-Epoxy-1,2-dihydrophenyl)acetyl-CoA. Phenylacetyl-CoA + Oxygen + NADPH + H+ <=> 2-(1,2-Epoxy-1,2-dihydrophenyl)acetyl-CoA + H2O + NADP+ (R09838, EC 1.14.13.149). Catalysed by ring-1,2-phenylacetyl-CoA epoxidase subunit PaaA: paaA (GO485_12270); ring-1,2-phenylacetyl-CoA epoxidase subunit PaaB: GO485_12265; ring-1,2-phenylacetyl-CoA epoxidase subunit PaaC: paaC (GO485_12260); ring-1,2-phenylacetyl-CoA epoxidase subunit PaaD: paaJ (GO485_12255); ring-1,2-phenylacetyl-CoA epoxidase subunit PaaE: paaK (GO485_12250).
3. 2-(1,2-Epoxy-1,2-dihydrophenyl)acetyl-CoA <=> 2-Oxepin-2(3H)-ylideneacetyl-CoA (R09837, EC 5.3.3.18). Catalysed by 2-(1,2-epoxy-1,2-dihydrophenyl)acetyl-CoA isomerase: GO485_12245.
4. 2-Oxepin-2(3H)-ylideneacetyl-CoA <=> 3-Oxo-5,6-dehydrosuberyl-CoA semialdehyde. 2-Oxepin-2(3H)-ylideneacetyl-CoA + H2O <=> 3-Oxo-5,6-dehydrosuberyl-CoA semialdehyde (R09836, EC 3.3.2.12). Catalysed by oxepin-CoA hydrolase / 3-oxo-5,6-dehydrosuberyl-CoA semialdehyde dehydrogenase: paaZ (GO485_12215).
5. 3-Oxo-5,6-dehydrosuberyl-CoA semialdehyde <=> 3-Oxo-5,6-dehydrosuberyl-CoA. 3-Oxo-5,6-dehydrosuberyl-CoA semialdehyde + NADP+ + H2O <=> 3-Oxo-5,6-dehydrosuberyl-CoA + NADPH + H+ (R09820, EC 1.2.1.91). Catalysed by oxepin-CoA hydrolase / 3-oxo-5,6-dehydrosuberyl-CoA semialdehyde dehydrogenase: paaZ.
6. 3-Oxo-5,6-dehydrosuberyl-CoA <=> 5-Carboxy-2-pentenoyl-CoA. 3-Oxo-5,6-dehydrosuberyl-CoA + CoA <=> 5-Carboxy-2-pentenoyl-CoA + Acetyl-CoA (R09839, EC 2.3.1.223). Catalysed by 2-(1,2-epoxy-1,2-dihydrophenyl)acetyl-CoA isomerase: GO485_12245.
7. 5-Carboxy-2-pentenoyl-CoA <=> (3S)-3-Hydroxyadipyl-CoA. Reaction R06942. No gene is listed for this step.
8. (3S)-3-Hydroxyadipyl-CoA <=> 3-Oxoadipyl-CoA. (3S)-3-Hydroxyadipyl-CoA + NAD+ <=> 3-Oxoadipyl-CoA + NADH + H+ (R06941, EC 1.1.1.157). Catalysed by 3-hydroxybutyryl-CoA dehydrogenase: paaC (GO485_12240).
9. 3-Oxoadipyl-CoA <=> Succinyl-CoA. Succinyl-CoA + Acetyl-CoA <=> CoA + 3-Oxoadipyl-CoA (R00829, EC 2.3.1.16). Catalysed by acetyl-CoA acyltransferase: GO485_18795.
